Bacteroides sp. 3_1_23 (cgj-tang/MAMBO_MCMC_run): genome-scale metabolic model of Bacteroides sp.
File Bacteroides_37.xml in the GitHub repository cgj-tang/MAMBO_MCMC_run.

The model has 1094 reactions, 985 metabolites and 916 genes. Metabolites by compartment: cytosol 893, extracellular 92.
The model file names no subsystems; reactions are grouped by the subsystem or pathway that their identifiers have in BiGG, VMH, KEGG or MetaCyc, so a group may be only a fragment of its pathway.

Subsystems (reactions, genes):
- Glycerophospholipid metabolism: 106, 23
- Exchange and demand reactions: 86, 0
- Fatty acid synthesis: 79, 19
- Cofactor and Prosthetic Group Biosynthesis: 75, 73
- Nucleotide Salvage Pathway: 59, 34
- Transport, extracellular: 56, 28
- Alternate Carbon Metabolism: 54, 114
- Cell Envelope Biosynthesis: 53, 41
- Transport: 37, 36
- Valine, leucine, and isoleucine metabolism: 24, 13
- Arginine and proline metabolism: 22, 29
- Purine and Pyrimidine Biosynthesis: 22, 29
- Folate Metabolism: 19, 19
- Tyrosine, Tryptophan, and Phenylalanine Metabolism: 18, 21
- Glycolysis / Gluconeogenesis: 18, 37
- Nucleotide interconversion: 15, 9
- Reactions with no subsystem: 15, 15
- Peptide metabolism: 15, 4
- Pentose phosphate pathway: 15, 18
- Histidine metabolism: 14, 17
- Exchange/demand reaction: 14, 107
- Citric Acid Cycle: 13, 15
- Biotin metabolism: 11, 7
- Oxidative Phosphorylation: 11, 9
- Pyruvate metabolism: 10, 17
- Alanine and Aspartate Metabolism: 10, 22
- Threonine and Lysine Metabolism: 10, 12
- Cell wall biosynthesis: 10, 3
- Lipopolysaccharide Biosynthesis / Recycling: 9, 10
- Starch and sucrose metabolism: 8, 34
- Methionine and cysteine metabolism: 7, 11
- Glutamate metabolism: 7, 11
- Methionine Metabolism: 6, 8
- Glycine, serine, alanine, and threonine metabolism: 6, 8
- Cysteine Metabolism: 5, 10
- Vitamin B6 metabolism: 5, 3
- NAD Metabolism: 5, 7
- Glycine and Serine Metabolism: 5, 6
- Lysine metabolism: 4, 1
- Purine catabolism: 4, 1
- Membrane Lipid Metabolism: 4, 11
- Aminosugar metabolism: 4, 6
- Ubiquinone and other terpenoid-quinone biosynthesis: 4, 4
- Lipopolysaccharide biosynthesis: 4, 6
- Fatty acid activation: 4, 5
- Fructose and mannose metabolism: 4, 9
- Peptidoglycan Metabolism: 4, 3
- Butanoate metabolism: 3, 5
- Nucleotide Metabolism: 3, 3
- Respiration: 3, 12
- Terpenoid backbone biosynthesis: 3, 2
- COA SYNTHESIS: 3, 4
- Glyoxylate Metabolism: 3, 1
- Methylglyoxal Metabolism: 3, 3
- Inositol phosphate metabolism: 3, 2
- Pentose and glucuronate interconversions: 3, 3
- TETRAHYDROBIOPTERIN METABOLISM: 3, 1
- Amino Acid Metabolism: 2, 3
- Aminosugars metabolism: 2, 17
- Thiamine metabolism: 2, 2
- Redox Metabolism: 2, 3
- Phenylalanine, tyrosine and tryptophan biosynthesis: 2, 3
- Plant polysaccharide degradation: 2, 10
- Nitrogen metabolism: 2, 1
- Porphyrin and chlorophyll metabolism: 2, 2
- Pyrimidine metabolism: 2, 3
- Glyoxylate and dicarboxylate metabolism: 2, 1
- Folate biosynthesis: 2, 2
- Riboflavin metabolism: 2, 2
- Galactose metabolism: 2, 7
- Purine synthesis: 2, 3
- Central Metabolism: 2, 4
- Pyrimidine synthesis: 2, 1
- Gluconeogenesis: 2, 1
- ROS Detoxification: 2, 2
- Tryptophan metabolism: 2, 2
- Aminobenzoate degradation: 1, 3
- Murein Recycling: 1, 0
- Energy Production and Conversion: 1, 2
- UREA CYCLE: 1, 1
- Vitamin B12 metabolism: 1, 1
- Selenoamino acid metabolism: 1, 1
- Phosphonate and phosphinate metabolism: 1, 1
- Urea cycle/amino group metabolism: 1, 2
- ATP-driven transport: 1, 0
- Alternate Carbon and Nitrogen source, Amines and Polyamines Metabolism: 1, 2
- Fatty Acid Degradation: 1, 5
- Glycine, serine and threonine metabolism: 1, 1
- One carbon pool by folate: 1, 2
- Peptidoglycan biosynthesis: 1, 1
- Alternate Carbon and Nitrogen source, Dipeptide Metabolism: 1, 4
- Amino acids and related molecules: 1, 2
- Channel-type facilitator: 1, 5
- Phenylalanine metabolism: 1, 1
- Tyrosine metabolism: 1, 1
- Anaplerotic Reactions: 1, 1
- Propanoate metabolism: 1, 2
- Oxidoreduction of electron transfer metabolites: 1, 10
- Nucleotides and nucleic acids: 1, 1
- Nicotinate and nicotinamide metabolism: 1, 1
- Purine metabolism: 1, 1
- Vitamin B2 metabolism: 1, 3
- Nitrate Reduction Pathway: 1, 1
- aminophosphonate metabolism: 1, 1
- TCA cycle: 1, 1
- CoA Biosynthesis: 1, 1
- Raffinose Metabolism: 1, 1
- LIPOATE METABOLISM: 1, 1
- Nucleotides: 1, 2
- Cofactor and Prosthetic Group Metabolism: 1, 6
- Sulfur metabolism: 1, 1
- Ubiquinone Biosynthesis: 1, 1

Biomass reaction biomass0: 0.0078094 acyl carrier protein + 0.092476 Peptidoglycan polymer (n subunits) + 0.50006 L-alanine + 0.0078094 S-Adenosyl-L-methionine + 0.28827 L-argininium(1+) + 0.23468 L-asparagine + 0.23468 L-aspartate(1-) + 40.1701 ATP + 0.0078094 calcium(2+) + 0.0078094 Chloride + 0.0078094 Coenzyme A + 0.0078094 Co2+ + 0.12988 CTP + 0.0078094 Cu2+ + 0.08898 L-cysteine + 0.011747 dATP + 0.011747 dCTP + 0.011747 dGTP + DNA replication + 0.011747 dTTP + 0.0078094 Flavin adenine dinucleotide oxidized + 0.0078094 Fe2+ + 0.0078094 Fe3+ + 0.25601 L-glutamine + 0.25601 L-glutamate(1-) + 0.5958 Glycine + 0.2091 GTP + 34.7965 Water + 0.092623 L-histidine + 0.28255 L-isoleucine + 0.0078094 potassium + 0.43866 L-leucine + 0.33355 L-lysinium(1+) + 0.14934 L-methionine + 0.0078094 magnesium + 0.0078094 Mn2+ + 0.0078094 Nicotinamide adenine dinucleotide + 0.0078094 Nicotinamide adenine dinucleotide phosphate + 0.18056 L-phenylalanine + 0.21543 L-proline + Protein biosynthesis + 0.0078094 Pyridoxal 5'-phosphate + 0.0078094 Riboflavin + RNA transcription + 0.2097 L-serine + 0.0078094 sulfate + 0.24665 L-threonine + 0.055157 L-tryptophan + 0.13425 L-tyrosine + 0.092476 Undecaprenyl diphosphate + 0.14027 UTP + 0.4116 L-valine + 0.0078094 Zinc => 0.092476 Peptidoglycan polymer (n-1 subunits) + 40 ADP + 0.0078094 apoprotein + Produced biomass + 40 proton + 39.9922 hydrogenphosphate + 0.6024 Diphosphate